Cardiolipin Biosynthesis CL(18:3(6Z,9Z,12Z)/18:3(9Z,12Z,15Z)/20:0/20:3(5Z,8Z,11Z)) (SMP0086431, PW087450)

Organism: Caenorhabditis elegans
Category: Metabolite Pathway / Metabolic

Summary:
Cardiolipin (CL) is an important component of the inner mitochondrial membrane where it constitutes about 20% of the total lipid composition. It is essential for the optimal function of numerous enzymes that are involved in mitochondrial energy metabolism (Wikipedia). Cardiolipin biosynthesis occurs mainly in the mitochondria, but there also exists an alternative synthesis route for CDP-diacylglycerol that takes place in the endoplasmic reticulum. This second route may supplement this pathway. All membrane-localized enzymes are coloured dark green in the image. First, dihydroxyacetone phosphate (or glycerone phosphate) from glycolysis is used by the cytosolic enzyme glycerol-3-phosphate dehydrogenase [NAD(+)] to synthesize sn-glycerol 3-phosphate. Second, the mitochondrial outer membrane enzyme glycerol-3-phosphate acyltransferase esterifies an acyl-group to the sn-1 position of sn-glycerol 3-phosphate to form 1-acyl-sn-glycerol 3-phosphate (lysophosphatidic acid or LPA). Third, the enzyme 1-acyl-sn-glycerol-3-phosphate acyltransferase converts LPA into phosphatidic acid (PA or 1,2-diacyl-sn-glycerol 3-phosphate) by esterifying an acyl-group to the sn-2 position of the glycerol backbone. PA is then transferred to the inner mitochondrial membrane to continue cardiolipin synthesis. Fourth, magnesium-dependent phosphatidate cytidylyltransferase catalyzes the conversion of PA into CDP-diacylglycerol. Fifth, CDP-diacylglycerol--glycerol-3-phosphate 3-phosphatidyltransferase synthesizes phosphatidylglycerophosphate (PGP). Sixth, phosphatidylglycerophosphatase and protein-tyrosine phosphatase dephosphorylates PGP to form phosphatidylglycerol (PG). Last, cardiolipin synthase catalyzes the synthesis of cardiolipin by transferring a phosphatidyl group from a second CDP-diacylglycerol to PG.

Steps:
1. NADH + Dihydroxyacetone phosphate + Hydrogen Ion => NAD + Glycerol 3-phosphate; catalysed by Glycerol-3-phosphate dehydrogenase [NAD(+)], cytoplasmic (gpdh-2)
2. gamma-Linolenoyl-CoA + Glycerol 3-phosphate => Coenzyme A + LPA(18:3(6Z,9Z,12Z)/0:0); catalysed by Probable glycerol-3-phosphate acyltransferase, mitochondrial (acl-6)
3. alpha-Linolenoyl-CoA + LPA(18:3(6Z,9Z,12Z)/0:0) => Coenzyme A + PA(18:3(6Z,9Z,12Z)/18:3(9Z,12Z,15Z)); catalysed by Putative 1-acyl-sn-glycerol-3-phosphate acyltransferase acl-1 (acl-1)
4. Transport: PA(18:3(6Z,9Z,12Z)/18:3(9Z,12Z,15Z)) [Mitochondrial Outer Membrane] => PA(18:3(6Z,9Z,12Z)/18:3(9Z,12Z,15Z)) [Mitochondrial Inner Membrane]
5. Cytidine triphosphate + PA(18:3(6Z,9Z,12Z)/18:3(9Z,12Z,15Z)) => CDP-DG(18:3(6Z,9Z,12Z)/18:3(9Z,12Z,15Z)) + Pyrophosphate; catalysed by Phosphatidate cytidylyltransferase (cdgs-1); EC 2.7.7.41
6. CDP-DG(18:3(6Z,9Z,12Z)/18:3(9Z,12Z,15Z)) + Glycerol 3-phosphate => Cytidine monophosphate + PGP(18:3(6Z,9Z,12Z)/18:3(9Z,12Z,15Z)); catalysed by CDP-diacylglycerol--glycerol-3-phosphate 3-phosphatidyltransferase (pgs-1); EC 2.7.8.5
7. Water + PGP(18:3(6Z,9Z,12Z)/18:3(9Z,12Z,15Z)) => PG(18:3(6Z,9Z,12Z)/18:3(9Z,12Z,15Z)) + Phosphate; catalysed by Uncharacterized protein (F13D11.3)
8. PG(18:3(6Z,9Z,12Z)/18:3(9Z,12Z,15Z)) + CDP-DG(20:0/20:3(5Z,8Z,11Z)) => Cytidine monophosphate + CL(18:3(6Z,9Z,12Z)/18:3(9Z,12Z,15Z)/20:0/20:3(5Z,8Z,11Z)); catalysed by Probable cardiolipin synthase (CMP-forming) (crls-1)

Linked pathways:
Glycolysis via Dihydroxyacetone phosphate

Proteins:
Probable glycerol-3-phosphate dehydrogenase 2 (gpdh-2, P34517); Probable cardiolipin synthase (CMP-forming) (crls-1, O01916); Uncharacterized protein (F13D11.3, Q19388); CDP-diacylglycerol--glycerol-3-phosphate 3-phosphatidyltransferase (pgs-1, Q9BL79); Phosphatidate cytidylyltransferase (cdgs-1, P53439); Putative 1-acyl-sn-glycerol-3-phosphate acyltransferase acl-1 (acl-1, Q93841); Probable glycerol-3-phosphate acyltransferase, mitochondrial (acl-6, Q22949)

Metabolites:
CDP-DG(18:3(6Z,9Z,12Z)/18:3(9Z,12Z,15Z)); CDP-DG(20:0/20:3(5Z,8Z,11Z)); CL(18:3(6Z,9Z,12Z)/18:3(9Z,12Z,15Z)/20:0/20:3(5Z,8Z,11Z)); Coenzyme A; Cytidine monophosphate; Cytidine triphosphate; Dihydroxyacetone phosphate; Glycerol 3-phosphate; Hydrogen Ion; LPA(18:3(6Z,9Z,12Z)/0:0); NAD; NADH; PA(18:3(6Z,9Z,12Z)/18:3(9Z,12Z,15Z)); PG(18:3(6Z,9Z,12Z)/18:3(9Z,12Z,15Z)); PGP(18:3(6Z,9Z,12Z)/18:3(9Z,12Z,15Z)); Phosphate; Pyrophosphate; Water; alpha-Linolenoyl-CoA; gamma-Linolenoyl-CoA

References:
PMID 22409430, PMID 28978773, PMID 26121959, PMID 7906398, PMID 9851916, PMID 24449268